SRR9275334.asm1 (Gibbons-Lab/2021_microbiome_course_data): Alanine and Aspartate Metabolism
Organism: an organism or community that the file does not name
7 reactions and 12 genes.
The model file names no subsystems; reactions are grouped by the subsystem or pathway that their identifiers have in BiGG, VMH, KEGG or MetaCyc, so a group may be only a fragment of its pathway.

1. Alanine racemase, EC 5.1.1.1
   L-Alanine <-> D-Alanine  (cytosol)
   Genes: k141_21_2 or k141_29_192

2. L-alanine transaminase, EC 2.6.1.2
   2-Oxoglutarate + L-Alanine <-> L-Glutamate + Pyruvate  (cytosol)
   Genes: k141_27_78 or k141_44_187 or k141_49_5 or k141_54_7

3. Aspartate transaminase, EC 2.6.1.1
   2-Oxoglutarate + L-Aspartate <-> L-Glutamate + Oxaloacetate  (cytosol)
   Genes: k141_27_78 or k141_41_15 or k141_42_28 or k141_44_187 or k141_49_5

4. L-asparaginase, EC 3.5.1.1, 3.5.1.38, 3.5.5.4
   L-Asparagine + H2O -> L-Aspartate + Ammonium  (cytosol)
   Genes: k141_29_184 or k141_34_12

5. Asparagine synthase (glutamine-hydrolysing), EC 6.3.5.4
   L-Aspartate + ATP + L-Glutamine + H2O -> AMP + L-Asparagine + L-Glutamate + H+ + Diphosphate  (cytosol)
   Genes: k141_34_12

6. L-aspartate oxidase, EC 1.4.3.16, 1.4.3.2
   L-Aspartate + H2O + O2 -> Hydrogen peroxide + Ammonium + Oxaloacetate  (cytosol)
   Genes: k141_28_66

7. L-aspartase, EC 4.3.1.1
   L-Aspartate -> Fumarate + Ammonium  (cytosol)
   Genes: k141_56_36

Genes: k141_21_2, k141_29_192, k141_27_78, k141_44_187, k141_49_5, k141_54_7, k141_29_184, k141_34_12, k141_28_66, k141_56_36, k141_41_15, k141_42_28